SRR9206170.asm1 (Gibbons-Lab/2021_microbiome_course_data): Fatty acid synthesis
Organism: an organism or community that the file does not name
4 reactions and 6 genes.
The model file names no subsystems; reactions are grouped by the subsystem or pathway that their identifiers have in BiGG, VMH, KEGG or MetaCyc, so a group may be only a fragment of its pathway.

reaction | equation | compartment | EC | gene rule | PMID
FASC141ACP: Fatty acid biosynthesis (n-C14:1) | Dodecanoyl-ACP (n-C12:0ACP) + 2 H+ + Malonyl-[acyl-carrier protein] + NADPH => Acyl carrier protein + CO2 + H2O + NADP+ + Cis-tetradec-7-enoyl-[acyl-carrier protein] (n-C14:1) | cytosol | - | (k141_312_29 and k141_442_9 and k141_678_1) or (k141_2_15 and k141_312_29 and k141_442_9 and k141_678_1) | -
KAS13: B-ketoacyl synthetase (octadecanoate) | Acetyl-CoA + 23 H+ + 8 Malonyl CoA + 16 NADPH => 8 CO2 + 9 CoA + 7 H2O + 16 NADP+ + Octadecanoate (n-C18:0) | cytosol | 2.3.1.41 | (k141_140_10 and k141_2_15 and k141_312_29 and k141_442_9) or (k141_140_10 and k141_164_31 and k141_2_15 and k141_312_29 and k141_442_9) | -
KAS17: B-ketoacyl synthetase (n-C18:1) | Acetyl-CoA + 22 H+ + 8 Malonyl CoA + 15 NADPH => 8 CO2 + 9 CoA + 7 H2O + 15 NADP+ + Octadecenoate (n-C18:1) | cytosol | - | (k141_140_10 and k141_2_15 and k141_312_29 and k141_442_9) or (k141_140_10 and k141_164_31 and k141_2_15 and k141_312_29 and k141_442_9) | -
KAS7: B-ketoacyl synthetase (n-C16:1) | Acetyl-CoA + 19 H+ + 7 Malonyl CoA + 13 NADPH => 7 CO2 + 8 CoA + 6 H2O + Hexadecenoate (n-C16:1) + 13 NADP+ | cytosol | - | (k141_140_10 and k141_2_15 and k141_312_29 and k141_442_9) or (k141_140_10 and k141_164_31 and k141_2_15 and k141_312_29 and k141_442_9) | -

Genes: k141_312_29, k141_442_9, k141_678_1, k141_2_15, k141_140_10, k141_164_31